NAD metabolism in Escherichia coli KTE57
Subsystem of AGORA2 Escherichia coli KTE57, a genome-scale metabolic model of Escherichia coli KTE57, version 2.01. It holds 20 reactions and 30 genes.

- L-aspartate + H2O + O2 → Hydrogen peroxide + Ammonium + Oxaloacetate in the cytosol. L-aspartate oxidase (EC 1.4.3.16), encoded by A1SM_RS04160 or WP_001094471.1. MetaNetX MNXR81763.
- L-aspartate + Fumarate → H+ + Iminoaspartate + Succinate in the cytosol. L-aspartate oxidase (EC 1.4.3.16), no gene assigned.
- Dihydroxyacetone phosphate + Iminoaspartate → 2 H2O + phosphate + quinolinate(2-) in the cytosol. quinolinate synthase (EC 4.1.99.-), encoded by 1182664.3.2130.peg. MetaNetX MNXR84092.
- 2 H+ + 5-Phospho-alpha-D-ribose 1-diphosphate + quinolinate(2-) → CO2 + Nicotinate D-ribonucleotide + Diphosphate in the cytosol. Nicotinate-Nucleotide Diphosphorylase (Carboxylating) (EC 2.4.2.19), encoded by 1182664.3.522.peg. Rhea 12736; KEGG R03348; MetaNetX MNXR101980.
- ATP + H+ + Nicotinate D-ribonucleotide → Deamino-NAD+ + Diphosphate in the cytosol. Nicotinate-Nucleotide Adenylyltransferase (EC 2.7.7.1, 2.7.7.18), encoded by 1182664.3.2042_4.peg. Rhea 22863; KEGG R03005; MetaNetX MNXR101978.
- ATP + Deamino-NAD+ + Ammonium → AMP + H+ + NAD+ + Diphosphate in the cytosol. NAD synthase (nh3) (EC 6.3.1.5, 6.3.5.1), encoded by 1182664.3.3229.peg. Rhea 21191; KEGG R00189; MetaNetX MNXR101897.
- ATP + Deamino-NAD+ + L-glutamine + H2O → AMP + L-glutamate + H+ + NAD+ + Diphosphate in the cytosol. NAD Synthase (Glutamine-Hydrolysing) (EC 6.3.5.1), encoded by WP_001557119.1. Rhea 24387; KEGG R00257; MetaNetX MNXR97678.
- 5,6-Dimethylbenzimidazole + Nicotinate D-ribonucleotide → N1-(5-Phospho-alpha-D-ribosyl)-5,6-dimethylbenzimidazole + H+ + Nicotinate in the cytosol. Nicotinate-nucleotide dimethylbenzimidazole phosphoribosyltransferase (EC 2.4.2.21), encoded by A1SM_RS06920 or WP_001166163.1. MetaNetX MNXR3837.
- H+ + Nicotinate + 5-Phospho-alpha-D-ribose 1-diphosphate → Nicotinate D-ribonucleotide + Diphosphate in the cytosol. NAPRTase (EC 2.4.2.11), encoded by WP_001538521.1 or A1SM_RS12835. MetaNetX MNXR101910.
- H2O + Nicotinate D-ribonucleotide → Nicotinate D-ribonucleoside + phosphate in the cytosol. Nicotinate D-Ribonucleotide Phosphohydrolase (EC 3.1.3.-, 3.1.3.5), encoded by A1SM_RS00345 or A1SM_RS00355 or A1SM_RS14830 or A1SM_RS00360. Rhea 30938; KEGG R03346; MetaNetX MNXR102027.
- H+ + Nicotinate + alpha-D-Ribose 1-phosphate ⇌ Nicotinate D-ribonucleoside + phosphate in the cytosol. nucleotide phosphatase (EC 2.4.2.1), encoded by A1SM_RS21980 or (WP_000224879.1 or WP_000283875.1). MetaNetX MNXR3856.
- L-aspartate + O2 → Hydrogen peroxide + H+ + Iminoaspartate in the cytosol. L-aspartate oxidase (EC 1.4.3.16), encoded by 1182664.3.4165.peg. MetaNetX MNXR81767.
- ATP + NAD+ → ADP + H+ + NADP+ in the cytosol. NAD Kinase (EC 2.7.1.23), encoded by A1SM_RS16430. Rhea 18632; KEGG R00104; MetaNetX MNXR101882.
- dTTP + NAD+ → dTDP + H+ + NADP+ in the cytosol. NAD kinase (dTTP) (EC 2.7.1.23), encoded by A1SM_RS16430. MetaNetX MNXR94325.
- H2O + NADP+ → NAD+ + phosphate in the cytosol. NADP phosphatase (EC 3.1.3.-, 3.1.3.1, 3.1.3.2), encoded by WP_001538879.1.
- ATP + H+ + NMN → NAD+ + Diphosphate in the cytosol. nicotinamide-nucleotide adenylyltransferase (EC 2.7.7.1, 2.7.7.18), encoded by A1SM_RS21950 or A1SM_RS14165. Rhea 21363; KEGG R00137; MetaNetX MNXR95841.
- ADP + H+ + NMN → ATP + N-Ribosylnicotinamide in the cytosol. NMN phosphatase (EC 3.1.3.2), encoded by A1SM_RS21950 or A1SM_RS21775. MetaNetX MNXR4644.
- phosphate + N-Ribosylnicotinamide ⇌ H+ + Nicotinamide + alpha-D-Ribose 1-phosphate in the cytosol. Purine-Nucleoside Phosphorylase (EC 2.4.2.-, 2.4.2.1), encoded by A1SM_RS21980 or (WP_000224879.1 or WP_000283875.1). KEGG R02294; MetaNetX MNXR103048.
- H2O + Nicotinamide → Nicotinate + Ammonium in the cytosol. nicotinamidase (EC 3.5.1.19), encoded by A1SM_RS08445. MetaNetX MNXR83458.
- NAD+ + NADPH ⇌ NADH + NADP+ in the cytosol. NAD(P) transhydrogenase (B-specific) (EC 1.6.1.1), encoded by (WP_001120806.1 or A1SM_RS00230) or A1SM_RS09500 or (A1SM_RS09505 or WP_000014036.1). MetaNetX MNXR3771.

Genes: A1SM_RS04160, WP_001094471.1, 1182664.3.4165.peg, A1SM_RS16430, WP_001538879.1, 1182664.3.3229.peg, WP_001557119.1, WP_001538521.1, A1SM_RS12835, A1SM_RS21950, A1SM_RS14165, A1SM_RS21775, A1SM_RS08445, 1182664.3.2042_4.peg, A1SM_RS06920, WP_001166163.1, 1182664.3.522.peg, A1SM_RS21980, WP_000224879.1, WP_000283875.1, A1SM_RS00345, A1SM_RS00355, A1SM_RS14830, A1SM_RS00360, 1182664.3.2130.peg, WP_001120806.1, A1SM_RS00230, A1SM_RS09500, A1SM_RS09505, WP_000014036.1